Lactobacillus salivarius UCC118 (Tjmoutinho/Lactobacillus): Exchange and demand reactions
Organism: Ligilactobacillus salivarius UCC118
89 reactions.

Boundary reactions, extracellular, both ways: H+; L-methionine R-oxide; Pb; Glycine; L-alanylglycine; ala-L-Thr-L; ala-L-glu-L; Salicin; Cd2+; GLUM; D-Fructose; H2O; L-Glutamate; Na+; Cu2+; Glycerol-3-phosphate; D-Mannitol; Cys-Gly; NH3; Maltose; Glycerol; Gly-Met; Phosphate; L-Methionine; Zn2+; ala-L-asp-L; Sucrose; Dulcose; Gly-Phe; D-Serine; L-Serine; D-Methionine; N-Acetyl-D-glucosamine; Butyro-betaine; Gly-Cys; Ursin; XAN; Gly-Gln; Riboflavin; Sorbitol; D-Alanine; Mg; L-Malate; D-Mannose; L-Lysine; BET; Gly-Tyr; fe3; Mn2+; Co2+; ARSENOBETAINE; L-Methionine S-oxide; Cl-; 2-Oxoglutarate; Hg2+; Ala-Leu; gly-asp-L; D-Glucose; TRHL; HYXN; crotonobetaine; gly-pro-L; Gly-Leu; BIOT; O2; gly-glu-L; Ala-Gln; Uracil; met-L-ala-L; gly-asn-L; K+; Ala-His; CELB; CO2; Spermidine; Thiamin; L-Tryptophan; Heme; Folate; Lanosterol; ocdca; L-Isoleucine; Ca2+; L-Valine; Nicotinamide ribonucleotide; Menaquinone 7; PAN; Sulfate.
Boundary reactions, cytosol, both ways: Biomass.